One subsystem of Carnobacterium_maltaromaticum_S41_bc36__testmultiplegenomes.RAST.fbamodel (TheMEMOLab/SalmonMicrobialGenomeAtlas_SMGA), a genome-scale metabolic model of Carnobacterium maltaromaticum: 3 reactions and 3 genes.
The model file names no subsystems; reactions are grouped by the subsystem or pathway that their identifiers have in BiGG, VMH, KEGG or MetaCyc, so a group may be only a fragment of its pathway.

- H+ + H2CO3 ⇌ H2O + CO2 in the cytosol_0. carbonate hydro lyase carbon dioxide forming (EC 4.2.1.1), encoded by Carnobacterium_maltaromaticum_S41_bc36__testmultiplegenomes.RAST.CDS.3828 or Carnobacterium_maltaromaticum_S41_bc36__testmultiplegenomes.RAST.CDS.1926 or Carnobacterium_maltaromaticum_S41_bc36__testmultiplegenomes.RAST.CDS.3829.
- 2 H+ + Carbamate → CO2 + NH3 in the cytosol_0. carbamate hydro-lyase (EC 3.5.1.110, 4.2.1.104), encoded by unknown gene.
- NH3 + 2 H2O + 6 Oxidizedferredoxin → 8 H+ + 6 Reducedferredoxin + Nitrite in the cytosol_0. Ammonia:ferredoxin oxidoreductase (EC 1.7.7.1), encoded by unknown gene.

Genes: Carnobacterium_maltaromaticum_S41_bc36__testmultiplegenomes.RAST.CDS.3828, Carnobacterium_maltaromaticum_S41_bc36__testmultiplegenomes.RAST.CDS.1926, Carnobacterium_maltaromaticum_S41_bc36__testmultiplegenomes.RAST.CDS.3829

Subsystem: Nitrogen metabolism